Exchange/demand reaction in Escherichia coli P02997067 6
Subsystem of AGORA2 Escherichia coli P02997067 6, a genome-scale metabolic model of Escherichia coli P02997067 6, version 2.01. It holds 577 reactions and 105 genes.

reaction | equation | compartment | EC | gene rule | PMID
Demand for ATP, Cytosolic | ATP + Water => ADP + proton + hydrogenphosphate | cytosol | - | - | -
DNA replication | => DNA replication | cytosol | - | unknown genes and ECP029970676_RS03220 and ECP029970676_RS23775 and ECP029970676_RS15820 and ECP029970676_RS25310 and ECP029970676_RS20325 and ECP029970676_RS20560 and unknown genes and ECP029970676_RS04780 and ECP029970676_RS08040 and ECP029970676_RS23765 and ECP029970676_RS24445 and (ECP029970676_RS11225 or ECP029970676_RS00350 or ECP029970676_RS25965 or ECP029970676_RS00750) and unknown genes and ECP029970676_RS05565 and ECP029970676_RS20370 and ECP029970676_RS16780 and ECP029970676_RS23780 and ECP029970676_RS10115 | -
Protein biosynthesis | => Protein biosynthesis | cytosol | - | ECP029970676_RS25565 and ECP029970676_RS02425 and ECP029970676_RS24640 and ECP029970676_RS24730 and ECP029970676_RS22995 and ECP029970676_RS26985 and ECP029970676_RS24660 and ECP029970676_RS26695 and ECP029970676_RS23000 and ECP029970676_RS24665 and ECP029970676_RS03145 and ECP029970676_RS24635 and ECP029970676_RS17295 and ECP029970676_RS21180 and ECP029970676_RS24700 and ECP029970676_RS02410 and ECP029970676_RS05575 and unknown gene and ECP029970676_RS24705 and ECP029970676_RS24715 and ECP029970676_RS06975 and ECP029970676_RS18020 and ECP029970676_RS24650 and ECP029970676_RS24735 and (ECP029970676_RS24745 or ECP029970676_RS03710) and ECP029970676_RS25560 and ECP029970676_RS24755 and ECP029970676_RS21370 and ECP029970676_RS12675 and ECP029970676_RS16705 and ECP029970676_RS12265 and ECP029970676_RS24645 and ECP029970676_RS24655 and ECP029970676_RS23415 and ECP029970676_RS24770 and ECP029970676_RS23785 and ECP029970676_RS24680 and ECP029970676_RS21680 and ECP029970676_RS24725 and ECP029970676_RS21075 and ECP029970676_RS18035 and ECP029970676_RS20555 and ECP029970676_RS12690 and ECP029970676_RS24760 and ECP029970676_RS18360 and ECP029970676_RS12680 and ECP029970676_RS05070 and unknown gene and (ECP029970676_RS03715 or ECP029970676_RS25315) and ECP029970676_RS24670 and (ECP029970676_RS19430 or ECP029970676_RS26315) and ECP029970676_RS07990 and ECP029970676_RS13665 and ECP029970676_RS21875 and ECP029970676_RS21175 and ECP029970676_RS24685 and ECP029970676_RS13610 and ECP029970676_RS24695 and ECP029970676_RS25570 and unknown gene and ECP029970676_RS15230 and ECP029970676_RS12660 and ECP029970676_RS07165 and ECP029970676_RS03240 and ECP029970676_RS21685 and ECP029970676_RS24710 and ECP029970676_RS26680 and ECP029970676_RS24750 and ECP029970676_RS12665 and ECP029970676_RS21375 and ECP029970676_RS24720 and ECP029970676_RS24805 and ECP029970676_RS26690 and ECP029970676_RS24675 and unknown gene and ECP029970676_RS24690 and ECP029970676_RS23410 | -
RNA transcription | => RNA transcription | cytosol | - | ECP029970676_RS20510 and ECP029970676_RS24765 and ECP029970676_RS20565 and ECP029970676_RS25580 and unknown gene and ECP029970676_RS25575 and ECP029970676_RS17575 and ECP029970676_RS21095 and unknown gene and ECP029970676_RS16390 and unknown gene and ECP029970676_RS23790 and ECP029970676_RS18025 | -
Boundary reactions, cytosol, leaves the system: 4-Hydroxy-benzyl alcohol; 5-deoxyribose; 5-Methylthio-D-ribose; S-Adenosyl-4-methylthio-2-oxobutanoate; glycolaldehyde; Hydroquinone; Sodium; Biotin; 5-Deoxyadenosine; glycine betaine; KDO(2)-lipid IV(A) with laurate; [ThiS protein].
Boundary reactions, cytosol, both ways: 4,5-dihydroxy-2,3-pentanedione; Produced biomass; Peptidoglycan polymer (n-1 subunits); 5,6-Dimethylbenzimidazole; Sulfur; Thiocarboxy-[ThiS protein].
Boundary reactions, extracellular space, both ways: 1,5-Diaminopentane; 1-hydroxy S-ibuprofen; 1-hydroxy S-ibuprofen-glucuronide; 1-OH-midazolam-glucuronide; 1-OH-midazolam; 2-Dehydro-3-deoxy-D-gluconate; 2-Demethylmenaquinone 8; 2-hydroxy-atorvastatin-acid / ortho-hydroxy-atorvastatin acid; 2-hydroxy-atorvastatin-acyl-glucuronide; 2-hydroxy-atorvastatin-lactone / ortho-hydroxy-atorvastatin lactone; 2-hydroxy-atorvastatin-lactone-glucuronide; 2-hydroxy-S-ibuprofen; 2-hydroxy S-ibuprofen-glucuronide; 2-Oxobutanoate; 2-Hydroxycarbamazepine; 2-Hydroxy Carbamazepine Glucuronide; 2-Hydroxymetronidazole; 2-Hydroxymetronidazole Glucuronide; (3,4-dihydroxyphenyl)acetate; L-dopa; 3-hydroxy S-ibuprofen; 3-hydroxy S-ibuprofen-glucuronide; 3-Hydroxyphenylacetate; 3-methoxy-acetaminophen; 3-Hydroxycarbamazepine; 3-Hydroxy Carbamazepine Glucuronide; 3-Hydroxydesloratadine; 3-Hydroxydesloratadine Glucuronide; 3-Hydroxy N-Desethylamiodarone (3-Hydroxy_MDEA) (M8); 3-Hydroxy N-Desethylamiodarone Glucuronide (3-Hydroxy_MDEA_Glc) (M15); 3-Hydroxymorphinan; 3-Hydroxymorphinan O-Glucuronide; 4-Aminobutanoate; 4-Aminobenzoate; 4-Dehydroxytempol; 4-Dehydroxytempol 1-O-Glucuronide; 4-OH-midazolam-glucuronide; 4-Hydroxydiclofenac; 4-Hydroxydiclofenac Glucuronide; 4-Hydroxybenzyl Ketoprofen; 4-Hydroxybenzyl Ketoprofen Glucuronide; 4-Hydroxy Levamisole (M1); 4-Hydroxy Levamisole Glucuronide; 4-Hydroxymethamphetamine; 4-Hydroxymethamphetamine Glucuronide; 4-Hydroxypropanolol; 4-Hydroxypropranolol Glucuronide; 4-Hydroxytriazolam; 4-Hydroxy Triazolam Glucuronide; 4-Hydroxyvoriconazole; 4-Hydroxyvoriconazole Glucuronide; 4-OH-midazolam; 5-Aminosalicylic Acid (Mesalamine); 5-Fluorouracil; 5-Methyltetrahydrofolate; 5-Hydroxy-Sulfapyridine; 5-Hydroxy-Sulfapyridine-O-Glucuronide; 5-hydroxy-fluvastatin; 5-hydroxy-fluvastatin-glucuronide; 6-beta-OH-gliclazide; 6-beta-OH-gliclazide-glucuronide; 6-hydroxy-fluvastatin; 6-hydroxy-fluvastatin-glucuronide; 7-Aminoclonazepam; 7-beta-OH-gliclazide; 7-beta-OH-gliclazide-glucuronide; 7-Dehydrochenodeoxycholate; 3alpha,12alpha-Dihydroxy-7-oxo-5beta-cholanate; 7-hydroxy-Efavirenz; 7-hydroxy-Efavirenz Glucuronide; 8,14-Dihydroxyefavirenz; 8,14-Dihydroxyefavirenz Glucuronide; 8-hydroxy-Efavirenz; 8-hydroxy-Efavirenz Glucuronide; chenodeoxycholate; L-cysteate(1-); N-Hydroxylated Phenacetin; N-Hydroxylated Phenacetin Glucuronide; R-6-Hydroxywarfarin; R-6-Hydroxywarfarin Glucuronate; R-7-Hydroxywarfarin; R-7-Hydroxy Warfarin Glucuronate; R-8-Hydroxywarfarin; R-8-Hydroxywarfarin Glucuronate; S-4-Hydroxywarfarin; S-4-Hydroxywarfarin Glucuronate; S-6-Hydroxywarfarin; S-6-Hydroxywarfarin Glucuronate; Acetate; N-Acetyl-5-Aminosalicylic Acid; Acetyl 4-Aminobenzoylglycine; Acetyl 4-Aminobenzoylglycine Glucuronide; Acetaldehyde; N-acetyl-D-glucosamine; N-Acetylisoniazid; acetaminophen/ paracetamol; Acetaminophen Glucuronide; Acetaminophen glucuronide; Adenosine; Adenosylcobalamin; 2-Oxoglutarate; D-alanine; L-alanine; L-alanyl-L-aspartate; L-alanyl-L-glutamine; L-alanyl-L-glutamate; L-alanylglycine; L-alanyl-L-histidine; L-alanyl-L-leucine; L-alanyl-L-threonine; Allantoin; 4-Hydroxyalprazolam; 4-Hydroxyalprazolam Glucuronide; Alpha-Hydroxyalprazolam; Alpha-Hydroxyalprazolam Glucuronide; Desmethylalfentanil (AM14); Desmethylalfentanil Glucuronide (AM14 Glucuronide); AM1c (cyclosporine); AM1c-glucuronide (cyclosporine); N-(4-Hydroxyphenyl)Propanamide (AM5); N-(4-Hydroxyphenyl)Propanamide Glucuronide (AM5 Glucuronide); Desmethylnoralfentanil (AM6); Desmethylnoralfentanil Glucuronide (AM6 Glucuronide); Amiodarone; Carboxylamiodarone (M12); Carboxylamiodarone Glucuronide (M19); Amiodarone Glucuronide (M16); 4-Aminobenzoylglycine; 4-Aminobenzoylglycine Glucuronide; Oxidation Product Of M3 M6; Amantadine M6 Glucuronide; 7-Amino Nitrozepam; L-arabinose; Arbutin; L-arginine; L-asparagine; arsenite; arsenate; L-aspartate; atorvastatin-acid; atorvastatin-acyl-glucuronide / G2; atorvastatin-ether-glucuronide -G1; atorvastatin-lactone; atorvastatin-lactone-ether-glucuronide / G3; (Bis-(P-Hydroxyphenyl)-Pyridyl-2-Methane; Bis-(P-Hydroxy-Phenyl)-Pyridyl-2-Methane Glucuronide; BILR 355; BILR M10; BILR M12; BILR M14.
Boundary reactions, extracellular space, both ways: BILR M15; BILR M16; BILR M7; Bosentan; Bosentan Glucuronide; Biotin; butanesulfonate; benzoate; Benzoic Acid Glucuronide; Benzamide; calcium(2+); S-carboxy ibuprofen; S-carboxy ibuprofen glucuronide; Cob(I)alamin; Cob(II)alamin; Carbamazepine; Carbamazepine Glucuronide; Cadmium; CD6168; CD6168 Glucuronide; cellobiose; L-cysteinylglycine; Chloramphenicol; Chloramphenicol 3-Glucuronide; Choline; Cholate; Citrate; Chloride; Celecoxib; Carboxycelecoxib; Carboxycelecoxib Glucuronide; Celecoxib Glucuronide; Clopidogrel Carboxylic Acid; Clopidogrel Acyl-Beta-D-Glucuronide; Carbon dioxide; Co2+; L-Carnitine; cerivastatin-M1; cerivastatin-M23; cytosine; crotonobetaine; Cu2+; cerivastatin-M1-glucuronide; cerivastatin-M23-glucuronide; Cyanate; Cytidine; Clonazepam; Deaminated Amiodarone (M5); Deaminated Amiodarone Glucuronide (M14); 2-deoxyadenosine; Diclofenac; Diclofenac Acyl Glucuronide; Deoxycytidine; Di-N-Desethylamiodarone (DDEA); Di-N-Desethylamiodarone Glucuronide Conjugate (DDEA_Glc); Desmethylastemizole; Desmethylastemozole Glucuronide; Gemcitabine; 2,2-Difluorodeoxyuridine; Deoxyguanosine; 5,6-Dihydro-5-fluorouracil; 2,3-dihydroxicinnamic acid; 3-(2,3-Dihydroxyphenyl)propanoate; Digoxin; Digoxin 16-Glucuronide; Deoxyinosine; Deleobuvir; Deleobuvir Glucuronide; Dimethylamine; Dimethyl sulfide; Dimethyl sulfoxide; 5-O-Desmethyl Donepezil; 6-O-Desmethyldonepezil; Donepezil Metabolite M11; Donepezil Metabolite M12; Donepezil Metabolite M13; Donepezil Metabolite M14; Donepezil Metabolite M9; Etravarine Dihydroxylated (M4, M5, M6); Etravarine Dihydroxylated Glucuronide; Dihydroxyvoriconazole; Dihydroxyvoriconazole Glucuronide; Dopamine; 2-deoxy-D-ribose; Deoxyuridine; Dextrorphan; Dextrorphan O-Glucuronide; Efavirenz; Efavirenz Glucuronide; Eltrombopag; Eltrombopag Glucuronide (M2); Eltrombopag M3 (Glucuronide Conjugate); Eltrombopag M4 (Glucuronide Conjugate); Estradiol c; 17beta-estradiol 3-glucosiduronic acid; Estriol c; 16-Glucuronide-estriol; Estrone cytosol; estrone 3-glucosiduronic acid; Ethanolamine; ethanesulfonate; Ethanol; Ezetimibe; Ezetimibe Glucuronide; formaldehyde; 5-Fluorocytosine; Fe2+; Fe3+; Ferrichrome; Folate; Formate; D-Fructose; D-Fructuronate; L-Fucose 1-phosphate; Fumarate; fluvastatin; fluvstatin-glucuronide; des-isopropyl-dihydro-fluvastatin-tetranor; des-isopropyl-dihydro-fluvastatin-tetranor-glucuronide; D-Glucose 6-phosphate; D-Galactose; D-Galactarate; D-Galactonate; galactitol; D-Galacturonate; D-Glucosamine; gamma-butyrobetaine; glucuronide-conjugate of 3-methoxy-acetaminophen; D-glucose; D-gluconate; D-glucarate(2-); D-glucuronate; L-glutamine; Galantamine; Galantamine Glucuronide; L-glutamate; Glycine; Glycyl-L-asparagine; Glycyl-L-aspartate; glycine betaine; Glycerol; Glycerol 3-phosphate; glycolate; Gly-Cys; Glycyl-L-glutamine; Glycyl-L-glutamate; Glycylleucine; Glycyl-L-methionine; Glycylphenylalanine; Glycylproline.
Boundary reactions, extracellular space, both ways: Glycyl-L-tyrosine; Gemfibrozil; Gemfibrozil 1-O-Beta-Glucuronide; Gemfibrozil M1 (4-Ring Hydroxylated Metabolite); Gemfibrozil M2 (Benzyl Alcohol Metabolite); Gemfibrozil M3 (Benzoic Acid Metabolite); M3 Glucuronide; M2 Glucuronide; M1 Glucuronide; Guanosine; glucuronide-thiomethyl-acetaminophen conjugate; proton; Hydrogen; Water; Hexadecanoate (n-C16:0); hexanesulfonate; Hg2+; L-histidine; Hesperetin; Hesperetin 3,7-Diglucuronide; Hesperetin 3-O-Glucuronide (Aglycone Of Hesperidin); Hesperetin 3-O-Sulfate; Hesperetin 3-O-Glucuronide 7-Sulfate; Hesperetin 7-O-Glucuronide (Aglycone Of Hesperidin); Hesperetin 7-O-Sulfate; Hesperetin 7-O-Glucuronide 3-Sulfate; Hypoxanthine; ibuprofen-S; ibuprofen acyl glucuronide; L-Idonate; L-isoleucine; Indomethacin; Indomethacin Glucuronide; indole-3-acetate; Indole; Inosine; Indinavir; Indanyl Glucuronide M1; Isethionic acid; Isoniazid; Isosorbide 5-Mononitrate; Isosorbide 5-Mononitrate 2-Beta-D-Glucuronide; potassium; Ketoprofen (2-(3-Benzoylphenyl)Propionic Acid); Ketoprofen Glucuronide; D-lactate; L-lactate; Lactulose; Lactose; L-leucine; Losartan-E3174/ losartan-M6; Losartan; Losartan-N1-glucuronide; Losartan-M4 (glucuronide derivative); Losartan-N2-glucuronide / Losartan-M7; L-lysine; L-malate; Maltose; Maltohexaose; maltotriose; D-Mannose; D-Mannose 6-phosphate; mannotriose (beta-1,4); Midazolam; Midazolam Glucuronide; Midazolam-Glucuronide; Melibiose; methanol; D-Methionine; L-methionine; L-methionyl-L-alanine; L-methionine-R-sulfoxide; L-Methionine Sulfoxide; magnesium; Misonidazole; Misonidazole Glucuronide; Mn2+; D-Mannitol; 3-(n-Morpholino)Propanesulfonic Acid; Menaquinone 7; Menaquinone 8; Morphine; Morphine 3-Glucuronide; Morphine 6-Glucuronide; methanesulfonate; Metronidazole; Metronidazole Beta-D-Glucuronide; Sodium; Nicotinate; Nicotinamide; Nitrosochloramphenicol; Ammonium; NMN; Nitrite; Nitrate; Nisoldipine (M5); Nisoldipine (M5) Glucuronide; Norverapamil; Norverapamil Glucuronide; Nitrazepam, Benzalin, Neozepam; O2; octadecanoate (n-C18:0); O-Desmethylepigalantamine; O-Desmethylepigalantamine Glucuronide; O-Desmethylgalantamine; O-Desmethylgalantamine Glucuronide; Etravarine Monohydroxylated (M1, M2, M3); Etravarine Monohydroxylated Glucuronide (M7); P-Hydroxyphenobarbital; Phenobarbital O-Glucuronide; Ornithine; phenylacetate; Lead; p-Cresol; L-phenylalanine; Protoheme; p-hydroxyphenylpropionic acid; 3-(3-Hydroxyphenyl)Propionate Glucuronide; Phenacetin Glucuronide; hydrogenphosphate; Pimelate; (R)-Pantothenate; Propionate; Diphosphate; Phenylpropanoate; L-proline; Probenecid; Probenecid Acyl Beta-D-Glucuronide; Prontosil; Prontosil Glucuronide; Propranolol; Propranolol Glucuronide; Paroxetine Mi; Paroxetine Mii; Paroxetine Mii Glucuronide; Paroxetine Mi Glucuronide; Putrescine; pitavastatin; pitavastatin-glucuronide; pravastatin; pravastatin glucuronide; Pyridoxamine; Pyridoxal; Pyridoxine; Ubiquinone-8; R406; Lactam N-Glucuronide Of R406; R529; Glucuronide R529; R788 (Fostamatinib).
Boundary reactions, extracellular space, both ways: Regorafenib; regorafenib-N-ß-glucuronide; Repaglinide; Repaglinide Acyl-Beta-D-Glucuronide; D-ribose; Riboflavin; L-Rhamnose; SKF 104557 (N-Despropyl Ropinirole); SKF 104557 Carbamyl Glucuronide; SKF 96990; SKF 96990 Glucuronide; Hydroxy Ropinirole; SKF 89124 Glucuronide; rosuvastatin; rosuvastatin-glucuronide; Salicin; Sb-611855 (Intermediate Of M3); Sb_Y (Intermediate Of M4); D-glucitol; SCH 488128; SCH 57871; SCH 57871 Glucuronide; selenate; selenite; D-serine; L-serine; Nw 1689 (N-Dealkylated Safinamide); Nw 1689 Acyl Glucuronide; Sulfathiazole; Sulfathiazole Glucuronide; Siroheme; simvastatin-acyl-glucuronide; 2-Sulfamoylacetylphenol; 2-Sulfamoylacetylphenol Glucuronide; simvastatin dihydroxy acid form; SN-38; SN38 glucuronide; sulfate; Spermidine; Sulfinpyrazone; Sulfinpyrazone Glucuronide; Sulfinpyrazone Sulfone; Sulfinpyrazone Sulfone Glucuronide; Sitagliptin; Sitagliptin M3 (Ether Glucuronide Conjugate Of A Hydroxylated Derivative); Sitagliptin M4 (N-Carbomyl Glucuronide Conjugate); Succinate; Sucrose; sulfoacetate; D-Tagaturonate; N-(2-Methyl-3-Chlorophenyl)-Anthranilic Acid; Taurine; Troglitazone; Troglitazone Glucuronide; 5,6,7,8-Tetrahydrofolate; Thiamin; L-threonine; thiomethyl-sulphoxide-conjugate-acetaminophen; Thymidine; Tolfenamic Acid; Tolfenamic Acid 1A; Tolfenamic Acid 1B; Tolfenamic Acid 1X; Tolfenamic Acid 2; Tolfenamic Acid 2A; Tolfenamic Acid 3; Tolfenamic Acid 4; N-(2-Hydroxymethyl-3-Chlorophenyl)-Anthranilic Acid; N-(2-Hydroxymethyl-3-Chloro-4-Hydroxyphenyl)-Anthranilic Acid; N-(2-Formyl-3-Chlorophenyl) Anthranilic Acid; N-(2-Methyl-3- Chloro-4-Hydroxyphenyl)-Anthranilic Acid; Tolfenamic Acid M4A; N-(2-Methyl-3-Chloro-5-Hydroxyphenyl)-Anthranilic Acid; Tolfenamic Acid M5A; Tolfenamic Acid M5B; N-(2-Carboxy-3-Chlorophenyl)-Anthranilic Acid; N-(2-Methyl-3-Chloro-4-Metoxyphenyl)-Anthranilic Acid; Telmisartan; Telmisartan Glucuronide; trimethylamine; thiomethyl-conjugate-acetaminophen; Trimethylamine N-oxide; Tolcapone; Tolcapone N-Acetyl Amino Metabolite; Tolcapone N-Acetyl Amino Glucuronide; Tolcapone Amine Derivative; Tolcapone Amine Glucuronide; Tolcapone 3-Beta-D-Glucuronide; Tempol 1-O-Glucuronide And 4-O-Glucoside; Tempol 4-O-Glucoside; Tempol 4-O-Glucuronide; Tempol Hydroxylamine; Trehalose; L-tryptophan; thiomethyl-sulphoxide-acetaminophen-glucuronide; thiosulfate(2-); tetradecanoate (n-C14:0); L-tyrosine; uracil; Uridine; L-valine; Xanthine; xanthosine; aldehydo-D-xylose; Zinc.